KBase model GCF_000021925.1: Ubiquinone and other terpenoid-quinone biosynthesis
Organism: Desulfitobacterium hafniense DCB-2
15 reactions and 11 genes.
The model file names no subsystems; reactions are grouped by the subsystem or pathway that their identifiers have in BiGG, VMH, KEGG or MetaCyc, so a group may be only a fragment of its pathway.

reaction | equation | compartment | EC | gene rule | PMID
L-Tyrosine:2-oxoglutarate aminotransferase | 2-Oxoglutarate + L-Tyrosine <=> L-Glutamate + p-hydroxyphenylpyruvate | cytosol | 2.6.1.1, 2.6.1.5, 2.6.1.57 | (DHAF_RS14715 and DHAF_RS11905 and DHAF_RS15445 and DHAF_RS11470) or (DHAF_RS15445 and DHAF_RS11470) or DHAF_RS07450 | -
Chorismate hydroxymutase | Chorismate <=> Isochorismate | cytosol | 5.4.4.2, 5.4.99.6 | DHAF_RS02425 or DHAF_RS02425 | -
2-succinyl-5-enolpyruvyl-6-hydroxy-3-cyclohexene-1-carboxylate synthase | 2-Oxoglutarate + H+ + Isochorismate => CO2 + 2-Succinyl-5-enolpyruvyl-6-hydroxy-3-cyclohexene-1-carboxylate | cytosol | 2.2.1.9 | DHAF_RS02430 | -
2-succinyl-6-hydroxy-2,4-cyclohexadiene-1-carboxylate synthase | 2-Succinyl-5-enolpyruvyl-6-hydroxy-3-cyclohexene-1-carboxylate => Pyruvate + SHCHC | cytosol | 4.2.99.20 | DHAF_RS02435 | -
(1R,6R)-6-hydroxy-2-succinylcyclohexa-2,4-diene-1-carboxylate hydrolyase (2-succinylbenzoate-forming) | SHCHC => H2O + Succinylbenzoate | cytosol | 4.2.1.113 | DHAF_RS02450 | -
O-Succinylbenzoate:CoA ligase (AMP-forming) | ATP + CoA + Succinylbenzoate => PPi + AMP + H+ + Succinylbenzoyl-CoA | cytosol | 6.2.1.26 | DHAF_RS02445 | -
O-Succinylbenzoyl-CoA 1,4-dihydroxy-2-naphthoate-lyase | Succinylbenzoyl-CoA => CoA + 1-4-Dihydroxy-2-naphthoate | cytosol | 4.1.3.36 | DHAF_RS02440 | -
4-(2-carboxyphenyl)-4-oxobutanoyl-CoA dehydratase (cyclizing) | H+ + Succinylbenzoyl-CoA => H2O + 1,4-Dihydroxy-2-naphthoyl-CoA | cytosol | 4.1.3.36 | DHAF_RS02440 | -
S-adenosyl-L-methionine:3-(all-trans-octaprenyl)benzene-1,2-diol 2-O-methyltransferase | S-Adenosyl-L-methionine + 2-Octaprenyl-6-hydroxyphenol => S-Adenosyl-homocysteine + H+ + 2-Octaprenyl-6-methoxyphenol | cytosol | 2.1.1.222 | - | -
chorismate pyruvate-lyase (4-hydroxybenzoate-forming) | Chorismate => Pyruvate + 4-Hydroxybenzoate | cytosol | 4.1.3.40 | - | -
all-trans-octaprenyl-diphosphate:4-hydroxybenzoate 3-octaprenyltransferase | 4-Hydroxybenzoate + Farnesylfarnesylgeraniol => PPi + H+ + 3-Octaprenyl-4-hydroxybenzoate | cytosol | 2.5.1.-, 2.5.1.39 | - | -
3-octaprenyl-4-hydroxybenzoate carboxy-lyase | H+ + 3-Octaprenyl-4-hydroxybenzoate => CO2 + 2-Octaprenylphenol | cytosol | 4.1.1.- | - | -
rxn03397_c0 | S-Adenosyl-L-methionine + 2-Octaprenyl-6-methoxy-1,4-benzoquinone => S-Adenosyl-homocysteine + H+ + 2-Octaprenyl-3-methyl-6-methoxy-1,4-benzoquinone | cytosol | 2.1.1.201 | - | -
2-Octaprenyl-3-methyl-6-methoxy-1,4-benzoquinone ,NADPH2:oxygen oxidoreductase | NADPH + O2 + H+ + 2-Octaprenyl-3-methyl-6-methoxy-1,4-benzoquinone => H2O + NADP + 2-Octaprenyl-3-methyl-5-hydroxy-6-methoxy-1,4-benzoquinone | cytosol | 1.14.13.- | - | -
3-demethylubiquinone-9 3-o-methyltransferase | S-Adenosyl-L-methionine + 2-Octaprenyl-3-methyl-5-hydroxy-6-methoxy-1,4-benzoquinone => S-Adenosyl-homocysteine + H+ + Ubiquinone-8 | cytosol | 2.1.1.64 | - | -